767031.3 (emmamglass/PATHGENN): Pentose phosphate pathway
Organism: Prevotella denticola F0289
13 reactions and 13 genes.
The model file names no subsystems; reactions are grouped by the subsystem or pathway that their identifiers have in BiGG, VMH, KEGG or MetaCyc, so a group may be only a fragment of its pathway.
Gene identifiers with a prefix, such as add:HUW48_06260, appear to be sequence matches in KEGG and can belong to other species.

- Gluconolactone + H2O ⇌ GLCN + H+ in the cytosol. D-Glucono-1,5-lactone lactonohydrolase (EC 3.1.1.17), encoded by add:HUW48_06260.
- deoxyribose-5-phosphate ⇌ Acetaldehyde + Glyceraldehyde3-phosphate in the cytosol. 2-Deoxy-D-Ribose-5-Phosphate Acetaldehyde-Lyase (D-Glyceraldehyde-3-Phosphate-Forming) (EC 4.1.2.4), encoded by pdn:HMPREF9137_0580.
- D-Xylulose5-phosphate + alpha-D-Ribose 5-phosphate ⇌ Sedoheptulose7-phosphate + Glyceraldehyde3-phosphate in the cytosol. Transketolase (EC 2.2.1.1), encoded by pdn:HMPREF9137_1888.
- D-Xylulose5-phosphate + D-Erythrose4-phosphate ⇌ Glyceraldehyde3-phosphate + 6-O-phosphonato-beta-D-fructofuranose in the cytosol. D-Fructose 6-phosphate:D-glyceraldehyde-3-phosphate glycolaldehyde transferase (EC 2.2.1.1), encoded by pdn:HMPREF9137_1888.
- Glyceraldehyde3-phosphate + Sedoheptulose7-phosphate ⇌ D-fructose-6-phosphate + D-Erythrose4-phosphate in the cytosol. Sedoheptulose-7-Phosphate:D-Glyceraldehyde-3-Phosphate Glyceronetransferase (EC 2.2.1.2), no gene assigned.
- ATP + Glycerate ⇌ ADP + H+ + 2-Phospho-D-glycerate in the cytosol. ATP:(R)-glycerate 2-phosphotransferase (EC 2.7.1.-, 2.7.1.165, 2.7.1.31), encoded by caer:CSV91_07250 or pdn:HMPREF9137_1197.
- Ribose 1-phosphate ⇌ alpha-D-Ribose 5-phosphate in the cytosol. Phosphoglucomutase (EC 5.4.2.2, 5.4.2.7), encoded by salx:SALLE_v1c03860 or pdn:HMPREF9137_2410.
- 6-phospho-D-glucono-1-5-lactone + H2O ⇌ 6-Phospho-D-gluconate + H+ in the cytosol. 6-Phosphogluconolactonase (EC 3.1.1.31), encoded by pdn:HMPREF9137_0660.
- D-Ribose + ATP ⇌ ADP + H+ + ribose-5-phosphate in the cytosol. Ribokinase (EC 2.7.1.15), encoded by mbj:KQ51_01759.
- ribose-5-phosphate ⇌ D-Ribulose5-phosphate in the cytosol. 5-phosphoribose isomerase (EC 5.3.1.6), encoded by pdn:HMPREF9137_1889 or pcay:FRD00_24375.
- D-Ribulose5-phosphate ⇌ D-Xylulose5-phosphate in the cytosol. Erythrose-4-Phosphate Epimerase (EC 5.1.3.1), encoded by pdn:HMPREF9137_1184.
- ATP + ribose-5-phosphate ⇌ AMP + H+ + PRPP in the cytosol. 5-phosphoribose pyrophosphorylase (EC 2.7.6.1), encoded by pdn:HMPREF9137_1230.
- ADP + H+ + deoxyribose-5-phosphate ⇌ Thyminose + ATP in the cytosol. Deoxyribokinase (EC 2.7.1.15), encoded by mbj:KQ51_01759.

Genes: add:HUW48_06260, pdn:HMPREF9137_0580, pdn:HMPREF9137_1889, pcay:FRD00_24375, caer:CSV91_07250, pdn:HMPREF9137_1197, salx:SALLE_v1c03860, pdn:HMPREF9137_2410, pdn:HMPREF9137_1184, pdn:HMPREF9137_1888, pdn:HMPREF9137_0660, mbj:KQ51_01759, pdn:HMPREF9137_1230